2-methyladeninyl adenosylcobamide biosynthesis from adenosylcobinamide-GDP in an organism or community that the file does not name
Subsystem of 382_genome (pavan-kumar-s/community_modelling), a genome-scale metabolic model of an organism or community that the file does not name. It holds 6 reactions and 3 genes.

reaction | equation | compartment | EC | gene rule | PMID
Nicotinate-nucleotide:dimethylbenzimidazole phospho-D-ribosyltransferase | Nicotinate ribonucleotide + Dimethylbenzimidazole <-> H+ + Niacin + alpha-Ribazole 5'-phosphate | cytosol | 2.4.2.21 | NODE_1_597662_596616 | -
alpha-ribazole 5-phosphate phosphatase | H2O + alpha-Ribazole 5'-phosphate -> Phosphate + alpha-Ribazole | cytosol | 3.1.3.73 | NODE_1_3926456_3925863 | -
Adenosylcobalamin 5'-phosphate synthase | alpha-Ribazole + Adenosylcobinamide-GDP <-> H+ + GMP + Calomide | cytosol | 2.7.8.26 | NODE_1_598417_597728 | -
Nicotinate-nucleotide 5-hydroxybenzimidazole phosphoribosyltransferase | Nicotinate ribonucleotide + 5-hydroxybenzimidazole -> H+ + Niacin + N1-(5-Phospho-alpha-D-ribosyl)-5-hydroxybenzimidazole | cytosol | 2.4.2.21 | NODE_1_597662_596616 | -
adenosylcobinamide-GDP ribazoletransferase | Adenosylcobinamide-GDP + N1-(5-Phospho-alpha-D-ribosyl)-5-hydroxybenzimidazole -> H+ + GMP + Coalpha-[alpha-(5-hydroxybenzimidazolyl)]-Cobeta-adenosylcobamide 5'-phosphate | cytosol | 2.7.8.26 | NODE_1_598417_597728 | -
adenosylcobalamin/?-ribazole phosphatase | H2O + Coalpha-[alpha-(5-hydroxybenzimidazolyl)]-Cobeta-adenosylcobamide 5'-phosphate -> Phosphate + Coalpha-[alpha-(5-hydroxybenzimidazolyl)]-Cobeta-adenosylcobamide | cytosol | 3.1.3.73 | NODE_1_3926456_3925863 | -

Genes: NODE_1_597662_596616, NODE_1_3926456_3925863, NODE_1_598417_597728